One subsystem of AGORA2 Streptococcus anginosus SK1138, a genome-scale metabolic model of Streptococcus anginosus SK1138, version 2.01: 8 reactions and 12 genes.

1. Lysine biosynthesis AAA pathway 2/AcetylCoA to Lysine
   N2-Acetyl-L-aminoadipyl-delta-phosphate + NADPH => N2-Acetyl-L-aminoadipate semialdehyde + NADP+ + phosphate  (cytosol)
   Genes: HMPREF1126_RS06860 or WP_003043049.1

2. N2-(D-1-carboxylethyl)-L-lysine:NADP+ oxidoreductase (L-lysine-forming)
   H2O + Lysopine + NADP+ <=> H+ + L-lysine + NADPH + Pyruvate  (cytosol)
   Genes: WP_003041621.1 or HMPREF1126_RS05330

3. 4-hydroxy-tetrahydrodipicolinate synthase
   L-Aspartate 4-semialdehyde + Pyruvate <=> 4-hydroxy-tetrahydrodipicolinate + H2O + H+  (cytosol)
   Genes: 1161422.3.1392.peg or 1161422.3.330.peg

4. 4-hydroxy-tetrahydrodipicolinate reductase
   4-hydroxy-tetrahydrodipicolinate + H+ + NADH <=> H2O + NAD+ + 2,3,4,5-Tetrahydrodipicolinate  (cytosol)
   Genes: 1161422.3.1317.peg

5. L,L-diaminopimelate aminotransferase (irreversible)
   L-glutamate + H2O + H+ + 2,3,4,5-Tetrahydrodipicolinate => LL-2,6-Diaminoheptanedioate + 2-Oxoglutarate  (cytosol)
   Genes: 1161422.3.135.peg

6. Acetyl-L,L-diaminopimelate aminotransferase, EC 2.6.1.-
   2-Oxoglutarate + N6-Acetyl-LL-2,6-diaminoheptanedioate <=> N Acetyl L 2 amino 6 oxopimelate + L-glutamate  (cytosol)
   Genes: 1161422.3.134.peg

7. N-acetyl-L,L-diaminopimelate deacetylase irreversible
   H2O + N6-Acetyl-LL-2,6-diaminoheptanedioate => LL-2,6-Diaminoheptanedioate + Acetate  (cytosol)
   Genes: HMPREF1126_RS00640

8. diaminopimelate decarboxylase, EC 4.1.1.20
   meso-2,6-Diaminoheptanedioate + H+ => CO2 + L-lysine  (cytosol)
   Genes: HMPREF1126_RS04525 or WP_003041410.1

Subsystem: Lysine metabolism